blankName (kaist-sbml/BtaSBML2964): Leukotriene metabolism (part 2 of 2)
Organism: Homo sapiens
170 reactions and 206 genes.

85. MAR01152
   5-oxo-6-trans-LTB4 + H+ + NADPH <=> 6,7-dihydro-5-oxo-LTB4 + NADP+  (peroxisome)
   Genes: CYP3A43 or CYP2D6 or CYP3A5 or CYP2C18 or CYP2E1 or CYP2J2 or CYP19A1 or CYP1B1 or CYP2C9 or CYP2C8 or CYP1A1 or CYP1A2 or CYP4B1 or CYP2U1 or CYP3A4 or CYP3A7 or CYP2S1 or CYP4F11 or CYP4Z1 or CYP4F12 or CYP4X1 or CYP4F8 or CYP2B6 or CYP2F1 or CYP2A13 or CYP2A7 or CYP2A6 or CYP3A7-CYP3A51P
   MetaNetX MNXR103870

86. MAR01156, EC 1.14.14.1
   6,7-dihydro-5-oxo-LTB4 + H+ + NADPH <=> 6,7-dihydro-LTB4 + NADP+  (peroxisome)
   Genes: CYP3A43 or CYP2D6 or CYP3A5 or CYP2C18 or CYP2E1 or CYP2J2 or CYP19A1 or CYP1B1 or CYP2C9 or CYP2C8 or CYP1A1 or CYP1A2 or CYP4B1 or CYP2U1 or CYP3A4 or CYP3A7 or CYP2C19 or CYP2S1 or CYP4F11 or CYP4Z1 or CYP4F12 or CYP4X1 or CYP4F8 or CYP2B6 or CYP2F1 or CYP2A13 or CYP2A7 or CYP2A6 or CYP3A7-CYP3A51P
   Evidence: PMID 9694844

87. MAR01160, EC 6.2.1.3
   5-oxo-12(R)-hydroxy-eicosa-(8E,10E,14Z)-trienoyl-CoA + AMP + PPi <=> 6,7-dihydro-5-oxo-LTB4 + ATP + CoA  (peroxisome)
   Genes: ACSL4 or ACSBG1 or ACSL3 or ACSBG2 or SLC27A2 or ACSL1 or ACSL6 or ACSL5 or MEIKIN
   Evidence: PMID 9784915
   MetaNetX MNXR103874

88. MAR01161, EC 1.3.3.6
   5-oxo-12(R)-hydroxy-eicosa-(8E,10E,14Z)-trienoyl-CoA + O2 => 5-oxo-12(R)-hydroxy-eicosa-(2E,8E,10E,14Z)-tetraenoyl-CoA + H2O2  (mitochondria)
   Genes: ACOX3 or ACOX1
   Evidence: PMID 7649996
   MetaNetX MNXR103872

89. MAR01163, EC 4.2.1.17
   5-oxo-12(R)-hydroxy-eicosa-(2E,8E,10E,14Z)-tetraenoyl-CoA + H2O => 3(S),12(R)-dihydroxy-5-oxo-eicosa-(8E,10E,14Z)-trienoyl-CoA  (mitochondria)
   Genes: HADHA and EHHADH and ECHS1
   Evidence: PMID 7649996
   MetaNetX MNXR103876

90. MAR01165, EC 1.1.1.35, 1.1.1.211
   3(S),12(R)-dihydroxy-5-oxo-eicosa-(8E,10E,14Z)-trienoyl-CoA + NAD+ => 3,5-dioxo-12(R)-hydroxy-eicosa-(8E,10E,14Z)-trienoyl-CoA + H+ + NADH  (mitochondria)
   Genes: HSD17B10 and HADHA and HADH
   Evidence: PMID 7649996
   MetaNetX MNXR103877

91. MAR01167, EC 2.3.1.16, 1.1.1.211
   3,5-dioxo-12(R)-hydroxy-eicosa-(8E,10E,14Z)-trienoyl-CoA + CoA => 3-oxo-10(R)-hydroxy-octadeca-(6E,8E,12Z)-trienoyl-CoA + acetyl-CoA  (mitochondria)
   Genes: HADHA and HADHB and ACAA2
   Evidence: PMID 7649996
   MetaNetX MNXR103875

92. MAR01170, EC 3.1.2.2
   3-oxo-10(R)-hydroxy-octadeca-(6E,8E,12Z)-trienoyl-CoA + H2O => 3-oxo-10(R)-hydroxy-octadeca-(6E,8E,12Z)-trienoate + CoA + H+  (mitochondria)
   Genes: ACOT7 or ACOT2 or BAAT or ACOT4 or ACOT1 or ACOT6
   Evidence: PMID 11673457
   MetaNetX MNXR103878

93. MAR01162, EC 1.3.3.6
   5-oxo-12(R)-hydroxy-eicosa-(8E,10E,14Z)-trienoyl-CoA + O2 => 5-oxo-12(R)-hydroxy-eicosa-(2E,8E,10E,14Z)-tetraenoyl-CoA + H2O2  (peroxisome)
   Genes: ACOX3 or ACOX1
   Evidence: PMID 7649996
   MetaNetX MNXR103872

94. MAR01164, EC 4.2.1.17
   5-oxo-12(R)-hydroxy-eicosa-(2E,8E,10E,14Z)-tetraenoyl-CoA + H2O => 3(S),12(R)-dihydroxy-5-oxo-eicosa-(8E,10E,14Z)-trienoyl-CoA  (peroxisome)
   Genes: HADHA and EHHADH and ECI1 and ECI2
   Evidence: PMID 7649996
   MetaNetX MNXR103876

95. MAR01166, EC 1.1.1.35, 1.1.1.211
   3(S),12(R)-dihydroxy-5-oxo-eicosa-(8E,10E,14Z)-trienoyl-CoA + NAD+ => 3,5-dioxo-12(R)-hydroxy-eicosa-(8E,10E,14Z)-trienoyl-CoA + H+ + NADH  (peroxisome)
   Genes: ACAA1 and EHHADH and HSD17B4
   Evidence: PMID 7649996
   MetaNetX MNXR103877

96. MAR01168, EC 2.3.1.16
   3,5-dioxo-12(R)-hydroxy-eicosa-(8E,10E,14Z)-trienoyl-CoA + CoA => 3-oxo-10(R)-hydroxy-octadeca-(6E,8E,12Z)-trienoyl-CoA + acetyl-CoA  (peroxisome)
   Genes: ACAA1 and MYO5B
   Evidence: PMID 7649996
   MetaNetX MNXR103875

97. MAR01171, EC 3.1.2.2
   3-oxo-10(R)-hydroxy-octadeca-(6E,8E,12Z)-trienoyl-CoA + H2O => 3-oxo-10(R)-hydroxy-octadeca-(6E,8E,12Z)-trienoate + CoA + H+  (peroxisome)
   Genes: ACOT7 or ACOT2 or BAAT or ACOT4 or ACOT1 or ACOT6
   Evidence: PMID 11673457
   MetaNetX MNXR103878

98. MAR01186
   5-oxo-(6E)-12-epi-LTB4 <=> 5-oxo-12-HETE  (cytosol)
   Evidence: PMID 1326548, 7929234

99. MAR01190, EC 1.1.1.184
   5-oxo-(6E)-12-epi-LTB4 + H+ + NADPH <=> 6-trans-12-epi-LTB4 + NADP+  (cytosol)
   Genes: DHRS4 or CBR1 or CBR3
   Evidence: PMID 9694844

100. MAR01191, EC 1.1.1.184
   5-oxo-(6E)-12-epi-LTB4 + H+ + NADPH <=> 6-trans-12-epi-LTB4 + NADP+  (mitochondria)
   Genes: DHRS4 or CBR1 or CBR3
   Evidence: PMID 9694844

101. MAR01192, EC 1.1.1.184
   5-oxo-(6E)-12-epi-LTB4 + H+ + NADPH <=> 6-trans-12-epi-LTB4 + NADP+  (peroxisome)
   Genes: DHRS4 or CBR1 or CBR3
   Evidence: PMID 9694844

102. MAR01193, EC 1.14.14.1
   5-oxo-(6E)-12-epi-LTB4 + H+ + NADPH <=> 6,7-dihydro-5-oxo-12-epi-LTB4 + NADP+  (cytosol)
   Genes: CYP3A43 or CYP2D6 or CYP3A5 or CYP2C18 or CYP2E1 or CYP2J2 or CYP19A1 or CYP1B1 or CYP2C9 or CYP2C8 or CYP1A1 or CYP1A2 or CYP4B1 or CYP2U1 or CYP3A4 or CYP3A7 or CYP2C19 or CYP2S1 or CYP4F11 or CYP4Z1 or CYP4F12 or CYP4X1 or CYP4F8 or CYP2B6 or CYP2F1 or CYP2A13 or CYP2A7 or CYP2A6 or CYP3A7-CYP3A51P
   Evidence: PMID 9694844

103. MAR01197
   6,7-dihydro-12-epi-LTB4 + NADP+ <=> 6,7-dihydro-5-oxo-12-epi-LTB4 + H+ + NADPH  (cytosol)

104. MAR01200, EC 6.2.1.3
   5-oxo-12(S)-hydroxy-eicosa-(8E,10E,14Z)-trienoyl-CoA + AMP + PPi <=> 6,7-dihydro-5-oxo-12-epi-LTB4 + ATP + CoA  (cytosol)
   Genes: ACSL4 or ACSBG1 or ACSL3 or ACSBG2 or SLC27A2 or ACSL1 or ACSL6 or ACSL5 or MEIKIN
   Evidence: PMID 9784915
   MetaNetX MNXR103884

105. MAR01194, EC 1.14.14.1
   5-oxo-(6E)-12-epi-LTB4 + H+ + NADPH <=> 6,7-dihydro-5-oxo-12-epi-LTB4 + NADP+  (mitochondria)
   Genes: CYP3A43 or CYP2D6 or CYP3A5 or CYP2C18 or CYP2E1 or CYP2J2 or CYP19A1 or CYP1B1 or CYP2C9 or CYP2C8 or CYP1A1 or CYP1A2 or CYP4B1 or CYP2U1 or CYP3A4 or CYP3A7 or CYP2C19 or CYP2S1 or CYP4F11 or CYP4Z1 or CYP4F12 or CYP4X1 or CYP4F8 or CYP2B6 or CYP2F1 or CYP2A13 or CYP2A7 or CYP2A6 or CYP3A7-CYP3A51P
   Evidence: PMID 9694844

106. MAR01198
   6,7-dihydro-12-epi-LTB4 + NADP+ <=> 6,7-dihydro-5-oxo-12-epi-LTB4 + H+ + NADPH  (mitochondria)

107. MAR01201, EC 6.2.1.3
   5-oxo-12(S)-hydroxy-eicosa-(8E,10E,14Z)-trienoyl-CoA + AMP + PPi <=> 6,7-dihydro-5-oxo-12-epi-LTB4 + ATP + CoA  (mitochondria)
   Genes: ACSL4 or ACSBG1 or ACSL3 or ACSBG2 or SLC27A2 or ACSL1 or ACSL6 or ACSL5 or MEIKIN
   Evidence: PMID 9784915
   MetaNetX MNXR103884

108. MAR01195, EC 1.14.14.1
   5-oxo-(6E)-12-epi-LTB4 + H+ + NADPH <=> 6,7-dihydro-5-oxo-12-epi-LTB4 + NADP+  (endoplasmic reticulum)
   Genes: CYP3A43 or CYP2D6 or CYP3A5 or CYP2C18 or CYP2E1 or CYP2J2 or CYP19A1 or CYP1B1 or CYP2C9 or CYP2C8 or CYP1A1 or CYP1A2 or CYP4B1 or CYP2U1 or CYP3A4 or CYP3A7 or CYP2C19 or CYP2S1 or CYP4F11 or CYP4Z1 or CYP4F12 or CYP4X1 or CYP4F8 or CYP2B6 or CYP2F1 or CYP2A13 or CYP2A7 or CYP2A6 or CYP3A7-CYP3A51P
   Evidence: PMID 9694844

109. MAR01202, EC 6.2.1.3
   5-oxo-12(S)-hydroxy-eicosa-(8E,10E,14Z)-trienoyl-CoA + AMP + PPi <=> 6,7-dihydro-5-oxo-12-epi-LTB4 + ATP + CoA  (endoplasmic reticulum)
   Genes: ACSL4 or ACSBG1 or ACSL3 or ACSBG2 or SLC27A2 or ACSL1 or ACSL6 or ACSL5 or MEIKIN
   Evidence: PMID 9784915
   MetaNetX MNXR103884

110. MAR01196, EC 1.14.14.1
   5-oxo-(6E)-12-epi-LTB4 + H+ + NADPH <=> 6,7-dihydro-5-oxo-12-epi-LTB4 + NADP+  (peroxisome)
   Genes: CYP3A43 or CYP2D6 or CYP3A5 or CYP2C18 or CYP2E1 or CYP2J2 or CYP19A1 or CYP1B1 or CYP2C9 or CYP2C8 or CYP1A1 or CYP1A2 or CYP4B1 or CYP2U1 or CYP3A4 or CYP3A7 or CYP2C19 or CYP2S1 or CYP4F11 or CYP4Z1 or CYP4F12 or CYP4X1 or CYP4F8 or CYP2B6 or CYP2F1 or CYP2A13 or CYP2A7 or CYP2A6 or CYP3A7-CYP3A51P
   Evidence: PMID 9694844

111. MAR01199
   6,7-dihydro-12-epi-LTB4 + NADP+ <=> 6,7-dihydro-5-oxo-12-epi-LTB4 + H+ + NADPH  (peroxisome)

112. MAR01203, EC 6.2.1.3
   5-oxo-12(S)-hydroxy-eicosa-(8E,10E,14Z)-trienoyl-CoA + AMP + PPi <=> 6,7-dihydro-5-oxo-12-epi-LTB4 + ATP + CoA  (peroxisome)
   Genes: ACSL4 or ACSBG1 or ACSL3 or ACSBG2 or SLC27A2 or ACSL1 or ACSL6 or ACSL5 or MEIKIN
   Evidence: PMID 9784915
   MetaNetX MNXR103884

113. MAR01204, EC 1.3.3.6
   5-oxo-12(S)-hydroxy-eicosa-(8E,10E,14Z)-trienoyl-CoA + O2 => 5-oxo-12(S)-hydroxy-eicosa-(2E,8E,10E,14Z)-tetraenoyl-CoA + H2O2  (mitochondria)
   Genes: ACOX3 or ACOX1
   Evidence: PMID 7649996
   MetaNetX MNXR103880

114. MAR01206, EC 4.2.1.17
   5-oxo-12(S)-hydroxy-eicosa-(2E,8E,10E,14Z)-tetraenoyl-CoA + H2O => 3(S),12(S)-dihydroxy-5-oxo-eicosa-(8E,10E,14Z)-trienoyl-CoA  (mitochondria)
   Genes: HADHA and EHHADH and ECHS1
   Evidence: PMID 7649996
   MetaNetX MNXR103883

115. MAR01208, EC 1.1.1.35, 1.1.1.211
   3(S),12(S)-dihydroxy-5-oxo-eicosa-(8E,10E,14Z)-trienoyl-CoA + NAD+ => 3,5-dioxo-12(S)-hydroxy-eicosa-(8E,10E,14Z)-trienoyl-CoA + H+ + NADH  (mitochondria)
   Genes: HSD17B10 and HADHA and HADH
   Evidence: PMID 7649996
   MetaNetX MNXR103879

116. MAR01210, EC 2.3.1.16, 1.1.1.211
   3,5-dioxo-12(S)-hydroxy-eicosa-(8E,10E,14Z)-trienoyl-CoA + CoA => 3-oxo-10(S)-hydroxy-octadeca-(6E,8E,12Z)-trienoyl-CoA + acetyl-CoA  (mitochondria)
   Genes: HADHA and HADHB and ACAA2
   Evidence: PMID 7649996
   MetaNetX MNXR103881

117. MAR01212, EC 3.1.2.2
   3-oxo-10(S)-hydroxy-octadeca-(6E,8E,12Z)-trienoyl-CoA + H2O => 3-oxo-10(S)-hydroxy-octadeca-(6E,8E,12Z)-trienoate + CoA + H+  (mitochondria)
   Genes: ACOT7 or ACOT2 or BAAT or ACOT4 or ACOT1 or ACOT6
   Evidence: PMID 11673457
   MetaNetX MNXR103882

118. MAR01205, EC 1.3.3.6
   5-oxo-12(S)-hydroxy-eicosa-(8E,10E,14Z)-trienoyl-CoA + O2 => 5-oxo-12(S)-hydroxy-eicosa-(2E,8E,10E,14Z)-tetraenoyl-CoA + H2O2  (peroxisome)
   Genes: ACOX3 or ACOX1
   Evidence: PMID 7649996
   MetaNetX MNXR103880

119. MAR01207, EC 4.2.1.17
   5-oxo-12(S)-hydroxy-eicosa-(2E,8E,10E,14Z)-tetraenoyl-CoA + H2O => 3(S),12(S)-dihydroxy-5-oxo-eicosa-(8E,10E,14Z)-trienoyl-CoA  (peroxisome)
   Genes: HADHA and EHHADH and ECI1 and ECI2
   Evidence: PMID 7649996
   MetaNetX MNXR103883

120. MAR01209, EC 1.1.1.35, 1.1.1.211
   3(S),12(S)-dihydroxy-5-oxo-eicosa-(8E,10E,14Z)-trienoyl-CoA + NAD+ => 3,5-dioxo-12(S)-hydroxy-eicosa-(8E,10E,14Z)-trienoyl-CoA + H+ + NADH  (peroxisome)
   Genes: ACAA1 and EHHADH and HSD17B4
   Evidence: PMID 7649996
   MetaNetX MNXR103879

121. MAR01211, EC 2.3.1.16
   3,5-dioxo-12(S)-hydroxy-eicosa-(8E,10E,14Z)-trienoyl-CoA + CoA => 3-oxo-10(S)-hydroxy-octadeca-(6E,8E,12Z)-trienoyl-CoA + acetyl-CoA  (peroxisome)
   Genes: ACAA1 and MYO5B
   Evidence: PMID 7649996
   MetaNetX MNXR103881

122. MAR01213, EC 3.1.2.2
   3-oxo-10(S)-hydroxy-octadeca-(6E,8E,12Z)-trienoyl-CoA + H2O => 3-oxo-10(S)-hydroxy-octadeca-(6E,8E,12Z)-trienoate + CoA + H+  (peroxisome)
   Genes: ACOT7 or ACOT2 or BAAT or ACOT4 or ACOT1 or ACOT6
   Evidence: PMID 11673457
   MetaNetX MNXR103882

123. MAR01245, EC 1.1.1.184
   20-COOH-10,11-dihydro-LTB4 + NADP+ => 20-COOH-LTB4 + H+ + NADPH  (mitochondria)
   Genes: DHRS4 or CBR1 or CBR3
   Evidence: PMID 9862787, 8847485
   MetaNetX MNXR103987

124. MAR01247
   20-COOH-LTB4 + CoA + FAD + H2O + NAD+ => 18-COOH-LTB4 + acetyl-CoA + FADH2 + H+ + NADH  (mitochondria)

125. MAR01249, EC 6.2.1.3
   20-COOH-LTB4 + ATP + CoA <=> 20-CoA-20-oxo-LTB4 + AMP + PPi  (mitochondria)
   Genes: ACSL4 or ACSBG1 or ACSL3 or ACSBG2 or SLC27A2 or ACSL1 or ACSL6 or ACSL5 or MEIKIN
   Evidence: PMID 9784915
   MetaNetX MNXR103965

126. MAR01253, EC 1.3.3.6
   20-CoA-20-oxo-LTB4 + O2 => (18E)-20-oxo-20-CoA-LTB4 + H2O2  (mitochondria)
   Genes: ACOX3 or ACOX1
   Evidence: PMID 12054595
   MetaNetX MNXR103964

127. MAR01255, EC 4.2.1.17
   (18E)-20-oxo-20-CoA-LTB4 + H2O => 20-CoA-20-oxo-18r-hydroxy-LTB4  (mitochondria)
   Genes: HADHA and EHHADH and ECHS1
   Evidence: PMID 12054595
   MetaNetX MNXR103966

128. MAR01257, EC 1.1.1.35, 1.1.1.211
   20-CoA-20-oxo-18r-hydroxy-LTB4 + NAD+ => 18,20-dioxo-20-CoA-LTB4 + H+ + NADH  (mitochondria)
   Genes: HSD17B10 and HADHA and HADH
   Evidence: PMID 12054595
   MetaNetX MNXR103967

129. MAR01259, EC 2.3.1.16, 1.1.1.211
   18,20-dioxo-20-CoA-LTB4 + CoA => 18-CoA-18-oxo-dinor-LTB4 + acetyl-CoA  (mitochondria)
   Genes: HADHA and HADHB and ACAA2
   Evidence: PMID 12054595
   MetaNetX MNXR103962

130. MAR01261, EC 3.1.2.2
   18-CoA-18-oxo-dinor-LTB4 + H2O => CoA + H+ + omega-carboxy-trinor-LTB4  (mitochondria)
   Genes: ACOT7 or ACOT2 or BAAT or ACOT4 or ACOT1 or ACOT6
   Evidence: PMID 11673457
   MetaNetX MNXR103963

131. MAR01246, EC 1.1.1.184
   20-COOH-10,11-dihydro-LTB4 + NADP+ => 20-COOH-LTB4 + H+ + NADPH  (peroxisome)
   Genes: DHRS4 or CBR1 or CBR3
   Evidence: PMID 9862787, 8847485
   MetaNetX MNXR103987

132. MAR01251, EC 6.2.1.3
   20-COOH-LTB4 + ATP + CoA <=> 20-CoA-20-oxo-LTB4 + AMP + PPi  (peroxisome)
   Genes: ACSL4 or ACSBG1 or ACSL3 or ACSBG2 or SLC27A2 or ACSL1 or ACSL6 or ACSL5 or MEIKIN
   Evidence: PMID 9784915
   MetaNetX MNXR103965

133. MAR01254, EC 1.3.3.6
   20-CoA-20-oxo-LTB4 + O2 => (18E)-20-oxo-20-CoA-LTB4 + H2O2  (peroxisome)
   Genes: ACOX3 or ACOX1
   Evidence: PMID 12054595
   MetaNetX MNXR103964

134. MAR01256, EC 4.2.1.17
   (18E)-20-oxo-20-CoA-LTB4 + H2O => 20-CoA-20-oxo-18r-hydroxy-LTB4  (peroxisome)
   Genes: HADHA and EHHADH and ECI1 and ECI2
   Evidence: PMID 12054595
   MetaNetX MNXR103966

135. MAR01258, EC 1.1.1.35, 1.1.1.211
   20-CoA-20-oxo-18r-hydroxy-LTB4 + NAD+ => 18,20-dioxo-20-CoA-LTB4 + H+ + NADH  (peroxisome)
   Genes: ACAA1 and EHHADH and HSD17B4
   Evidence: PMID 12054595
   MetaNetX MNXR103967

136. MAR01260, EC 2.3.1.16
   18,20-dioxo-20-CoA-LTB4 + CoA => 18-CoA-18-oxo-dinor-LTB4 + acetyl-CoA  (peroxisome)
   Genes: ACAA1 and MYO5B
   Evidence: PMID 12054595
   MetaNetX MNXR103962

137. MAR01262, EC 3.1.2.2
   18-CoA-18-oxo-dinor-LTB4 + H2O => CoA + H+ + omega-carboxy-trinor-LTB4  (peroxisome)
   Genes: ACOT7 or ACOT2 or BAAT or ACOT4 or ACOT1 or ACOT6
   Evidence: PMID 11673457
   MetaNetX MNXR103963

138. MAR01250, EC 6.2.1.3
   20-COOH-LTB4 + ATP + CoA <=> 20-CoA-20-oxo-LTB4 + AMP + PPi  (endoplasmic reticulum)
   Genes: ACSL4 or ACSBG1 or ACSL3 or ACSBG2 or SLC27A2 or ACSL1 or ACSL6 or ACSL5 or MEIKIN
   Evidence: PMID 9784915
   MetaNetX MNXR103965

139. MAR01265, EC 6.2.1.3
   10,11-dihydro-LTB4-CoA + AMP + PPi <=> 10,11-dihydro-LTB4 + ATP + CoA  (endoplasmic reticulum)
   Genes: ACSL4 or ACSBG1 or ACSL3 or ACSBG2 or SLC27A2 or ACSL1 or ACSL6 or ACSL5 or MEIKIN
   Evidence: PMID 9784915
   MetaNetX MNXR103911

140. MAR01235, EC 1.14.13.30
   10,11-dihydro-LTB4 + H+ + NADPH + O2 => 20-OH-10,11-dihydro-LTB4 + H2O + NADP+  (endoplasmic reticulum)
   Genes: CYP4F11 or CYP4F22 or CYP4F2 or CYP4F8 or CYP4F3
   Evidence: PMID 9862787, 8244977
   MetaNetX MNXR103902

141. MAR01237, EC 1.14.13.30
   20-OH-10,11-dihydro-LTB4 + H+ + NADPH + O2 => 10,11-dihydro-20-dihydroxy-LTB4 + H2O + NADP+  (endoplasmic reticulum)
   Genes: CYP4F11 or CYP4F22 or CYP4F2 or CYP4F8 or CYP4F3
   Evidence: PMID 9862787, 8244977
   MetaNetX MNXR103904

142. MAR01239, EC 1.14.13.30
   10,11-dihydro-20-dihydroxy-LTB4 + H+ + NADPH + O2 => 10,11-dihydro-20-trihydroxy-LTB4 + H2O + NADP+  (endoplasmic reticulum)
   Genes: CYP4F11 or CYP4F22 or CYP4F2 or CYP4F8 or CYP4F3
   Evidence: PMID 9862787, 8244977
   MetaNetX MNXR103903

143. MAR01270, EC 1.3.3.6
   10,11-dihydro-LTB4-CoA + O2 => 5(S),12(R)-dihydroxy-eicosa-2,8-trans-6,14-cis-tetraenoyl-CoA + H2O2  (mitochondria)
   Genes: ACOX3 or ACOX1
   Evidence: PMID 11368003, 9862787
   MetaNetX MNXR103909

144. MAR01272, EC 4.2.1.17
   5(S),12(R)-dihydroxy-eicosa-2,8-trans-6,14-cis-tetraenoyl-CoA + H2O => 3(S),5(S),12(R)-trihydroxy-eicosa-8-trans-6,14-cis-trienoyl-CoA  (mitochondria)
   Genes: HADHA and EHHADH and ECHS1
   Evidence: PMID 11368003, 9862787
   MetaNetX MNXR103912

145. MAR01274, EC 1.1.1.35, 1.1.1.211
   3(S),5(S),12(R)-trihydroxy-eicosa-8-trans-6,14-cis-trienoyl-CoA + NAD+ => 3-oxo-5(S),12(R)-dihydroxy-eicosa-8-trans-6,14-cis-trienoyl-CoA + H+ + NADH  (mitochondria)
   Genes: HSD17B10 and HADHA and HADH
   Evidence: PMID 11368003, 9862787
   MetaNetX MNXR103913

146. MAR01276, EC 2.3.1.16, 1.1.1.211
   3-oxo-5(S),12(R)-dihydroxy-eicosa-8-trans-6,14-cis-trienoyl-CoA + CoA => 3(S),10(R)-OH-octadeca-6-trans-4,12-cis-trienoyl-CoA + acetyl-CoA  (mitochondria)
   Genes: HADHA and HADHB and ACAA2
   Evidence: PMID 9862787, 11368003
   MetaNetX MNXR103907

147. MAR01278, EC 3.1.2.2
   3(S),10(R)-OH-octadeca-6-trans-4,12-cis-trienoyl-CoA + H2O => 3(S),10(R)-OH-octadeca-6-trans-4,12-cis-trienoate + CoA + H+  (mitochondria)
   Genes: ACOT7 or ACOT2 or BAAT or ACOT4 or ACOT1 or ACOT6
   Evidence: PMID 11673457
   MetaNetX MNXR103908

148. MAR01271, EC 1.3.3.6
   10,11-dihydro-LTB4-CoA + O2 => 5(S),12(R)-dihydroxy-eicosa-2,8-trans-6,14-cis-tetraenoyl-CoA + H2O2  (peroxisome)
   Genes: ACOX3 or ACOX1
   Evidence: PMID 11368003, 9862787
   MetaNetX MNXR103909

149. MAR01273, EC 4.2.1.17
   5(S),12(R)-dihydroxy-eicosa-2,8-trans-6,14-cis-tetraenoyl-CoA + H2O => 3(S),5(S),12(R)-trihydroxy-eicosa-8-trans-6,14-cis-trienoyl-CoA  (peroxisome)
   Genes: HADHA and EHHADH and ECI1 and ECI2
   Evidence: PMID 11368003, 9862787
   MetaNetX MNXR103912

150. MAR01275, EC 1.1.1.35, 1.1.1.211
   3(S),5(S),12(R)-trihydroxy-eicosa-8-trans-6,14-cis-trienoyl-CoA + NAD+ => 3-oxo-5(S),12(R)-dihydroxy-eicosa-8-trans-6,14-cis-trienoyl-CoA + H+ + NADH  (peroxisome)
   Genes: ACAA1 and EHHADH and HSD17B4
   Evidence: PMID 11368003, 9862787
   MetaNetX MNXR103913

151. MAR01277, EC 2.3.1.16
   3-oxo-5(S),12(R)-dihydroxy-eicosa-8-trans-6,14-cis-trienoyl-CoA + CoA => 3(S),10(R)-OH-octadeca-6-trans-4,12-cis-trienoyl-CoA + acetyl-CoA  (peroxisome)
   Genes: ACAA1 and MYO5B
   Evidence: PMID 9862787, 11368003
   MetaNetX MNXR103907

152. MAR01279, EC 3.1.2.2
   3(S),10(R)-OH-octadeca-6-trans-4,12-cis-trienoyl-CoA + H2O => 3(S),10(R)-OH-octadeca-6-trans-4,12-cis-trienoate + CoA + H+  (peroxisome)
   Genes: ACOT7 or ACOT2 or BAAT or ACOT4 or ACOT1 or ACOT6
   Evidence: PMID 11673457
   MetaNetX MNXR103908

153. (7E,9E,11Z,14Z)-(5S,6R)-6-(cystein-S-yl)-5-hydroxyicosa-7,9,11,14-tetraenoate,NADPH:oxygen oxidoreductase (20-hydroxylating), EC 1.14.13.34
   H+ + leukotriene E4 + NADPH + O2 => 20-hydroxy-LTE4 + H2O + NADP+  (peroxisome)
   Evidence: PMID 12054595
   KEGG R04256; MetaNetX MNXR103956, MNXR108763

154. MAR01288, EC 1.1.1.1
   20-hydroxy-LTE4 + NAD+ => 20-oxo-LTE4 + H+ + NADH  (peroxisome)
   Genes: ADHFE1 or ADH6 or ADH1A or ADH7 or ADH1B or ADH5 or ADH4 or ADH1C
   Evidence: PMID 12054595
   MetaNetX MNXR103957

155. MAR01289, EC 1.2.1.3
   20-oxo-LTE4 + H2O + NAD+ => 20-COOH-LTE4 + 2 H+ + NADH  (peroxisome)
   Genes: ALDH3A2 or ALDH2 or ALDH1B1 or ALDH9A1 or ALDH7A1
   Evidence: PMID 12054595
   MetaNetX MNXR103958

156. MAR01290, EC 6.2.1.3
   20-COOH-LTE4-CoA + AMP + PPi <=> 20-COOH-LTE4 + ATP + CoA  (peroxisome)
   Genes: ACSL4 or ACSBG1 or ACSL3 or ACSBG2 or SLC27A2 or ACSL1 or ACSL6 or ACSL5 or MEIKIN
   Evidence: PMID 9784915
   MetaNetX MNXR103979

157. MAR01291, EC 1.3.3.6
   20-COOH-LTE4-CoA + O2 => (18E)-20-oxo-20-CoA-LTE4 + H2O2  (peroxisome)
   Genes: ACOX3 or ACOX1
   Evidence: PMID 12054595
   MetaNetX MNXR103978

158. MAR01292, EC 4.2.1.17
   (18E)-20-oxo-20-CoA-LTE4 + H2O => 18(R)-hydroxy-20-oxo-20-CoA-LTE4  (peroxisome)
   Genes: HADHA and EHHADH and ECI1 and ECI2
   Evidence: PMID 12054595
   MetaNetX MNXR103980

159. MAR01293, EC 1.1.1.35, 1.1.1.211
   18(R)-hydroxy-20-oxo-20-CoA-LTE4 + NAD+ => 20-COOH-18-oxo-LTE4-CoA + H+ + NADH  (peroxisome)
   Genes: ACAA1 and EHHADH and HSD17B4
   Evidence: PMID 12054595, 12054595
   MetaNetX MNXR103974

160. MAR01294, EC 2.3.1.16
   20-COOH-18-oxo-LTE4-CoA + CoA => acetyl-CoA + omega-COOH-dinor-LTE4-CoA  (peroxisome)
   Genes: ACAA1 and MYO5B
   Evidence: PMID 12054595
   MetaNetX MNXR103977

161. MAR01295, EC 3.1.2.2
   18-COOH-LTE4 + CoA + H+ <=> H2O + omega-COOH-dinor-LTE4-CoA  (peroxisome)
   Genes: ACOT7 or ACOT2 or BAAT or ACOT4 or ACOT1 or ACOT6
   Evidence: PMID 11673457
   MetaNetX MNXR103976

162. MAR01296, EC 1.3.3.6
   O2 + omega-COOH-dinor-LTE4-CoA => 18-COOH-(16E)-dinor-LTE5-CoA + H2O2  (peroxisome)
   Genes: ACAA1 or ACOX3 or ACOX1 or ACOX2
   Evidence: PMID 12054595
   MetaNetX MNXR103981

163. MAR01297, EC 1.3.1.34
   18-COOH-(15E)-dinor-LTE4-CoA + NADP+ <=> 18-COOH-(16E)-dinor-LTE5-CoA + H+ + NADPH  (peroxisome)
   Genes: DECR1 or DECR2
   Evidence: PMID 12054595
   MetaNetX MNXR103982

164. MAR01298, EC 5.3.3.8
   16e-18-oxo-18-CoA-dinor-LTE4 <=> 18-COOH-(15E)-dinor-LTE4-CoA  (peroxisome)
   Genes: HADHA and EHHADH and ECI1 and ECI2
   Evidence: PMID 12054595

165. MAR01299, EC 4.2.1.17
   16e-18-oxo-18-CoA-dinor-LTE4 + H2O => 16(S)-hydroxy-18-oxo-18-CoA-LTE4  (peroxisome)
   Genes: HADHA and EHHADH and ECI1 and ECI2
   Evidence: PMID 12054595
   MetaNetX MNXR103983

166. MAR01300, EC 1.1.1.35, 1.1.1.211
   16(S)-hydroxy-18-oxo-18-CoA-LTE4 + NAD+ => 16,18-oxo-18-CoA-dinor-LTE4 + H+ + NADH  (peroxisome)
   Genes: ACAA1 and EHHADH and HSD17B4
   Evidence: PMID 12054595, 12054595
   MetaNetX MNXR103975

167. MAR01301, EC 2.3.1.16
   16e-18-oxo-18-CoA-dinor-LTE4 + CoA + H2O => acetyl-CoA + 5 H+ + omega-COOH-tetranor-LTE3-CoA  (peroxisome)
   Genes: ACAA1 and MYO5B

168. MAR01302, EC 3.1.2.27, 2.3.1.65
   H+ + H2O + omega-COOH-tetranor-LTE3-CoA => CoA + omega-COOH-tetranor-LTE3  (peroxisome)
   Genes: ACOT8 or BAAT

169. MAR01303, EC 1.3.3.6
   3 H+ + O2 + omega-COOH-tetranor-LTE3-CoA => (13E)-tetranor-16-oxo-16-CoA-LTE4 + H2O2  (peroxisome)
   Genes: ACOX3 or ACOX1

170. MAR01304, EC 3.1.2.2
   (13E)-tetranor-16-oxo-16-CoA-LTE4 + H2O => (13E)-tetranor-16-carboxy-LTE4 + CoA + H+  (peroxisome)
   Genes: ACOT7 or ACOT2 or BAAT or ACOT4 or ACOT1 or ACOT6
   Evidence: PMID 11673457
   MetaNetX MNXR103984